Nucleotide metabolism - Lacticaseibacillus paracasei Zhang
KEGG pathway lcz01232
Organism: Lacticaseibacillus paracasei Zhang (Prokaryotes > Bacteria > Bacilli > Lacticaseibacillus)
Genes are placed on KEGG's reference pathway by orthology. The organism may not use every step.
Class: Pathway map

Deoxyribonucleotide biosynthesis, ADP/GDP/CDP/UDP => dATP/dGTP/dCTP/dUTP (module M00053, complete in this genome)
(1) ADP => dADP. dADP + Thioredoxin disulfide + H2O <=> Thioredoxin + ADP (R02017, EC 1.17.4.1). Catalysed by ribonucleoside-diphosphate reductase alpha chain: LCAZH_1458; ribonucleoside-diphosphate reductase beta chain: LCAZH_1459.
(2) dADP <=> dATP. ATP + dADP <=> ADP + dATP (R01137, EC 2.7.4.6). Catalysed by nucleoside-diphosphate kinase: LCAZH_0691.
(3) New starting compound: GDP => dGDP. dGDP + Thioredoxin disulfide + H2O <=> GDP + Thioredoxin (R02019, EC 1.17.4.1). Catalysed by ribonucleoside-diphosphate reductase alpha chain: LCAZH_1458; ribonucleoside-diphosphate reductase beta chain: LCAZH_1459.
(4) dGDP <=> dGTP. ATP + dGDP <=> ADP + dGTP (R01857, EC 2.7.4.6). Catalysed by nucleoside-diphosphate kinase: LCAZH_0691.
(5) New starting compound: CDP => dCDP. dCDP + Thioredoxin disulfide + H2O <=> Thioredoxin + CDP (R02024, EC 1.17.4.1). Catalysed by ribonucleoside-diphosphate reductase alpha chain: LCAZH_1458; ribonucleoside-diphosphate reductase beta chain: LCAZH_1459.
(6) dCDP <=> dCTP. ATP + dCDP <=> ADP + dCTP (R02326, EC 2.7.4.6). Catalysed by nucleoside-diphosphate kinase: LCAZH_0691.
(7) New starting compound: UDP <=> dUDP. dUDP + Thioredoxin disulfide + H2O <=> Thioredoxin + UDP (R02018, EC 1.17.4.1). Catalysed by ribonucleoside-diphosphate reductase alpha chain: LCAZH_1458; ribonucleoside-diphosphate reductase beta chain: LCAZH_1459.
(8) dUDP <=> dUTP. ATP + dUDP <=> ADP + dUTP (R02331, EC 2.7.4.6). Catalysed by nucleoside-diphosphate kinase: LCAZH_0691.

Pyrimidine deoxyribonucleotide biosynthesis, UDP => dTTP (module M00938, complete in this genome)
(1) UDP <=> dUDP. Reaction R02018 (LCAZH_1458, LCAZH_1459), as in step 7 of module M00053.
(2) dUDP <=> dUTP. Reaction R02331 (LCAZH_0691), as in step 8 of module M00053.
(3) dUTP => dUMP. dUTP + H2O <=> dUMP + Diphosphate (R02100, EC 3.6.1.23). Catalysed by dUTP diphosphatase: LCAZH_2299.
(4) dUMP => dTMP. dUMP + 5,10-Methylenetetrahydrofolate <=> Dihydrofolate + dTMP (R02101, EC 2.1.1.45). Catalysed by thymidylate synthase: LCAZH_1374.
(5) dTMP => dTDP. ATP + dTMP <=> ADP + dTDP (R02094, EC 2.7.4.9). Catalysed by dTMP kinase: LCAZH_2229.
(6) dTDP <=> dTTP. ATP + dTDP <=> ADP + dTTP (R02093, EC 2.7.4.6). Catalysed by nucleoside-diphosphate kinase: LCAZH_0691.

Guanine ribonucleotide biosynthesis, IMP => GDP,GTP (module M00050, complete in this genome)
(1) IMP => Xanthosine 5'-phosphate. IMP + NAD+ + H2O <=> Xanthosine 5'-phosphate + NADH + H+ (R01130, EC 1.1.1.205). Catalysed by IMP dehydrogenase: LCAZH_0241.
(2) Xanthosine 5'-phosphate => GMP. ATP + Xanthosine 5'-phosphate + Ammonia <=> AMP + Diphosphate + GMP (R01230, EC 6.3.5.2). Catalysed by GMP synthase (glutamine-hydrolysing): LCAZH_1913. Alternatively: ATP + Xanthosine 5'-phosphate + L-Glutamine + H2O <=> AMP + Diphosphate + GMP + L-Glutamate (R01231, EC 6.3.5.2). Catalysed by GMP synthase (glutamine-hydrolysing): LCAZH_1913.
(3) GMP <=> GDP. ATP + GMP <=> ADP + GDP (R00332, EC 2.7.4.8). Catalysed by guanylate kinase: LCAZH_1619, LCAZH_1966.
(4) GDP <=> GTP. ATP + GDP <=> ADP + GTP (R00330, EC 2.7.4.6). Catalysed by nucleoside-diphosphate kinase: LCAZH_0691.

Pyrimidine ribonucleotide biosynthesis, UMP => UDP/UTP,CDP/CTP (module M00052, complete in this genome)
(1) UMP <=> UDP. ATP + UMP <=> ADP + UDP (R00158, EC 2.7.4.22). Catalysed by uridylate kinase: LCAZH_1571.
(2) UDP <=> UTP. ATP + UDP <=> ADP + UTP (R00156, EC 2.7.4.6). Catalysed by nucleoside-diphosphate kinase: LCAZH_0691.
(3) UTP => CTP. ATP + UTP + Ammonia <=> ADP + Orthophosphate + CTP (R00571, EC 6.3.4.2). Catalysed by CTP synthase: LCAZH_2536. Alternatively: ATP + UTP + L-Glutamine + H2O <=> ADP + Orthophosphate + CTP + L-Glutamate (R00573, EC 6.3.4.2). Catalysed by CTP synthase: LCAZH_2536.
(4) CTP <=> CDP. ATP + CDP <=> ADP + CTP (R00570, EC 2.7.4.6). Catalysed by nucleoside-diphosphate kinase: LCAZH_0691.

Adenine ribonucleotide biosynthesis, IMP => ADP,ATP (module M00049, complete in this genome)
(1) IMP => N6-(1,2-Dicarboxyethyl)-AMP. GTP + IMP + L-Aspartate <=> GDP + Orthophosphate + N6-(1,2-Dicarboxyethyl)-AMP (R01135, EC 6.3.4.4). Catalysed by adenylosuccinate synthase: LCAZH_0130.
(2) N6-(1,2-Dicarboxyethyl)-AMP => AMP. N6-(1,2-Dicarboxyethyl)-AMP <=> Fumarate + AMP (R01083, EC 4.3.2.2). Catalysed by adenylosuccinate lyase: LCAZH_1100.
(3) AMP <=> ADP. ATP + AMP <=> 2 ADP (R00127, EC 2.7.4.3). Catalysed by adenylate kinase: LCAZH_2449.
(4) ADP <=> ATP. ATP + NDP <=> ADP + Nucleoside triphosphate (R00331, EC 2.7.4.6). Catalysed by nucleoside-diphosphate kinase: LCAZH_0691.

Guanine ribonucleotide degradation, GMP => Urate (module M00959, partly present)
(1) GMP => Guanosine. Reaction R01227. No gene is listed for this step.
(2) Guanosine <=> Guanine. Guanosine + Orthophosphate <=> Guanine + alpha-D-Ribose 1-phosphate (R02147, EC 2.4.2.1). Catalysed by purine-nucleoside phosphorylase: LCAZH_0299.
(3) Guanine => Xanthine. Guanine + H2O <=> Xanthine + Ammonia (R01676, EC 3.5.4.3). Catalysed by guanine deaminase: LCAZH_1122.
(4) Xanthine => Urate. Reaction R02103 or R02107. No gene is listed for this step.

Further reactions
- Adenosine => Inosine. Adenosine + H2O <=> Inosine + Ammonia (R01560, EC 3.5.4.4). Catalysed by adenosine deaminase: LCAZH_2173.
- Inosine <=> Hypoxanthine. Inosine + Orthophosphate <=> Hypoxanthine + alpha-D-Ribose 1-phosphate (R01863, EC 2.4.2.1). Catalysed by purine-nucleoside phosphorylase: LCAZH_0299.
- Adenine <=> AMP. AMP + Diphosphate <=> Adenine + 5-Phospho-alpha-D-ribose 1-diphosphate (R00190, EC 2.4.2.7). Catalysed by adenine phosphoribosyltransferase: LCAZH_1543.
- Hypoxanthine => IMP. IMP + Diphosphate <=> Hypoxanthine + 5-Phospho-alpha-D-ribose 1-diphosphate (R01132, EC 2.4.2.8). Catalysed by hypoxanthine phosphoribosyltransferase: LCAZH_2504.
- GMP => IMP. IMP + Ammonia + NADP+ <=> GMP + NADPH + H+ (R01134, EC 1.7.1.7). Catalysed by GMP reductase: LCAZH_0853.
- Deoxyguanosine <=> Guanine. Deoxyguanosine + Orthophosphate <=> Guanine + 2-Deoxy-D-ribose 1-phosphate (R01969, EC 2.4.2.1). Catalysed by purine-nucleoside phosphorylase: LCAZH_0299.
- Guanine => GMP. GMP + Diphosphate <=> Guanine + 5-Phospho-alpha-D-ribose 1-diphosphate (R01229, EC 2.4.2.22, 2.4.2.8). Catalysed by hypoxanthine phosphoribosyltransferase: LCAZH_2504; xanthine phosphoribosyltransferase: LCAZH_1097.
- dGMP <=> dGDP. ATP + dGMP <=> ADP + dGDP (R02090, EC 2.7.4.8). Catalysed by guanylate kinase: LCAZH_1619, LCAZH_1966.
- Uracil => UMP. UMP + Diphosphate <=> Uracil + 5-Phospho-alpha-D-ribose 1-diphosphate (R00966, EC 2.4.2.9). Catalysed by uracil phosphoribosyltransferase: LCAZH_1147; pyrimidine operon attenuation protein / uracil phosphoribosyltransferase: LCAZH_1446.
- Uridine => UMP. ATP + Uridine <=> ADP + UMP (R00964, EC 2.7.1.48). Catalysed by uridine kinase: LCAZH_1659.
- Uridine => UMP. GTP + Uridine <=> GDP + UMP (R00968, EC 2.7.1.48). Catalysed by uridine kinase: LCAZH_1659.
- Uridine <=> Uracil. Uridine + Orthophosphate <=> Uracil + alpha-D-Ribose 1-phosphate (R01876, EC 2.4.2.2). Catalysed by pyrimidine-nucleoside phosphorylase: LCAZH_2172.
- Cytidine => CMP. ATP + Cytidine <=> ADP + CMP (R00513, EC 2.7.1.48). Catalysed by uridine kinase: LCAZH_1659.
- CMP <=> CDP. ATP + CMP <=> ADP + CDP (R00512, EC 2.7.4.25). Catalysed by CMP/dCMP kinase: LCAZH_1365.
- Cytidine => CMP. GTP + Cytidine <=> GDP + CMP (R00517, EC 2.7.1.48). Catalysed by uridine kinase: LCAZH_1659.
- Cytidine => Uridine. Cytidine + H2O <=> Uridine + Ammonia (R01878, EC 3.5.4.5). Catalysed by cytidine deaminase: LCAZH_1502.
- Cytidine <=> Cytosine. Cytidine + Orthophosphate <=> Cytosine + alpha-D-Ribose 1-phosphate (R02296, EC 2.4.2.2). Catalysed by pyrimidine-nucleoside phosphorylase: LCAZH_2172.
- dCMP => dUMP. dCMP + H2O <=> dUMP + Ammonia (R01663, EC 3.5.4.12). Catalysed by dCMP deaminase: LCAZH_1473.
- dUMP => dUDP. ATP + dUMP <=> ADP + dUDP (R02098, EC 2.7.4.9). Catalysed by dTMP kinase: LCAZH_2229.
- Deoxyuridine => dUMP. ATP + Deoxyuridine <=> ADP + dUMP (R02099, EC 2.7.1.21). Catalysed by thymidine kinase: LCAZH_1142.
- dCMP <=> dCDP. ATP + dCMP <=> ADP + dCDP (R01665, EC 2.7.4.25). Catalysed by CMP/dCMP kinase: LCAZH_1365.
- Deoxycytidine => Deoxyuridine. Deoxycytidine + H2O <=> Deoxyuridine + Ammonia (R02485, EC 3.5.4.5). Catalysed by cytidine deaminase: LCAZH_1502.
- Thymidine => dTMP. ATP + Thymidine <=> ADP + dTMP (R01567, EC 2.7.1.21). Catalysed by thymidine kinase: LCAZH_1142.
- Thymidine <=> Thymine. Thymidine + Orthophosphate <=> Thymine + 2-Deoxy-D-ribose 1-phosphate (R01570, EC 2.4.2.2). Catalysed by pyrimidine-nucleoside phosphorylase: LCAZH_2172.
- dTTP => dTMP. dTTP + H2O <=> dTMP + Diphosphate (R11323, EC 3.6.1.-). Catalysed by nucleoside triphosphate pyrophosphatase: LCAZH_2200.
- Adenosine <=> Adenine. Adenosine + Orthophosphate <=> Adenine + alpha-D-Ribose 1-phosphate (R01561, EC 2.4.2.1). Catalysed by purine-nucleoside phosphorylase: LCAZH_0299.
- Xanthine => Xanthosine 5'-phosphate. Xanthosine 5'-phosphate + Diphosphate <=> Xanthine + 5-Phospho-alpha-D-ribose 1-diphosphate (R02142, EC 2.4.2.22, 2.4.2.8). Catalysed by hypoxanthine phosphoribosyltransferase: LCAZH_2504; xanthine phosphoribosyltransferase: LCAZH_1097.
- Xanthosine <=> Xanthine. Xanthosine + Orthophosphate <=> Xanthine + alpha-D-Ribose 1-phosphate (R02297, EC 2.4.2.1). Catalysed by purine-nucleoside phosphorylase: LCAZH_0299.
- ATP => dATP. dATP + Thioredoxin disulfide + H2O <=> ATP + Thioredoxin (R02014, EC 1.17.4.2). Catalysed by ribonucleoside-triphosphate reductase (thioredoxin): LCAZH_2258.
- ATP => dATP. ATP + Formate <=> dATP + CO2 + H2O (R11634, EC 1.1.98.6). Catalysed by ribonucleoside-triphosphate reductase (formate): LCAZH_0142.
- GTP => dGTP. dGTP + Thioredoxin disulfide + H2O <=> GTP + Thioredoxin (R02020, EC 1.17.4.2). Catalysed by ribonucleoside-triphosphate reductase (thioredoxin): LCAZH_2258.
- GTP => dGTP. GTP + Formate <=> dGTP + CO2 + H2O (R11633, EC 1.1.98.6). Catalysed by ribonucleoside-triphosphate reductase (formate): LCAZH_0142.
- UTP => UMP. UTP + H2O <=> UMP + Diphosphate (R00662, EC 3.6.1.-). Catalysed by nucleoside triphosphate pyrophosphatase: LCAZH_2200.
- UTP => dUTP. dUTP + Thioredoxin disulfide + H2O <=> UTP + Thioredoxin (R02023, EC 1.17.4.2). Catalysed by ribonucleoside-triphosphate reductase (thioredoxin): LCAZH_2258.
- UTP => dUTP. UTP + Formate <=> dUTP + CO2 + H2O (R11635, EC 1.1.98.6). Catalysed by ribonucleoside-triphosphate reductase (formate): LCAZH_0142.
- CTP => CMP. CTP + H2O <=> CMP + Diphosphate (R00515, EC 3.6.1.-). Catalysed by nucleoside triphosphate pyrophosphatase: LCAZH_2200.
- CTP => dCTP. dCTP + Thioredoxin disulfide + H2O <=> CTP + Thioredoxin (R02022, EC 1.17.4.2). Catalysed by ribonucleoside-triphosphate reductase (thioredoxin): LCAZH_2258.
- CTP => dCTP. CTP + Formate <=> dCTP + CO2 + H2O (R11636, EC 1.1.98.6). Catalysed by ribonucleoside-triphosphate reductase (formate): LCAZH_0142.
- dIDP <=> dITP. ATP + dIDP <=> ADP + dITP (R03530, EC 2.7.4.6). Catalysed by nucleoside-diphosphate kinase: LCAZH_0691.
- Deoxyinosine <=> Hypoxanthine. Deoxyinosine + Orthophosphate <=> Hypoxanthine + 2-Deoxy-D-ribose 1-phosphate (R02748, EC 2.4.2.1). Catalysed by purine-nucleoside phosphorylase: LCAZH_0299.
- IDP <=> ITP. ATP + IDP <=> ADP + ITP (R00722, EC 2.7.4.6). Catalysed by nucleoside-diphosphate kinase: LCAZH_0691.
- dAMP <=> dADP. ATP + dAMP <=> ADP + dADP (R01547, EC 2.7.4.3). Catalysed by adenylate kinase: LCAZH_2449.
- Deoxyadenosine => Deoxyinosine. Deoxyadenosine + H2O <=> Deoxyinosine + Ammonia (R02556, EC 3.5.4.4). Catalysed by adenosine deaminase: LCAZH_2173.
- Deoxyadenosine <=> Adenine. Deoxyadenosine + Orthophosphate <=> Adenine + 2-Deoxy-D-ribose 1-phosphate (R02557, EC 2.4.2.1). Catalysed by purine-nucleoside phosphorylase: LCAZH_0299.

Modules complete in this genome
- Adenine ribonucleotide biosynthesis, IMP => ADP,ATP (M00049)
- Guanine ribonucleotide biosynthesis, IMP => GDP,GTP (M00050)
- Pyrimidine ribonucleotide biosynthesis, UMP => UDP/UTP,CDP/CTP (M00052)
- Deoxyribonucleotide biosynthesis, ADP/GDP/CDP/UDP => dATP/dGTP/dCTP/dUTP (M00053)
- Pyrimidine deoxyribonucleotide biosynthesis, UDP => dTTP (M00938)
